Thiamine metabolism in Lactococcus lactis subsp. lactis (strain CV56)
Subsystem of Path2Models BMID000000142706, a genome-scale metabolic model of Lactococcus lactis subsp. lactis (strain CV56). It holds 11 reactions and 10 genes.
The model assigns no subsystems; reactions are grouped by the KEGG pathway of their KEGG reaction, so a group may be only a fragment of its pathway. Arrows are two-way because the pipeline did not curate directions.

1. ATP:thiamine-diphosphate phosphotransferase, EC 2.7.4.15, 2.7.6.2
   Thiamin triphosphate + ADP ⇌ ATP + Thiamine diphosphate  (intracellular)
   Genes: CVCAS_1759
   KEGG R00616

2. ATP:thiamine diphosphotransferase, EC 2.7.6.2
   H(+) + AMP + Thiamine diphosphate ⇌ ATP + Thiamine  (intracellular)
   Genes: CVCAS_1759
   KEGG R00619

3. Thiamin hydrolase, EC 3.5.99.2
   H2O + Thiamine ⇌ H(+) + 4-amino-5-hydroxymethyl-2-methylpyrimidine + 5-(2-hydroxyethyl)-4-methylthiazole  (intracellular)
   Genes: CVCAS_1711
   KEGG R02133

4. ATP:4-amino-5-hydroxymethyl-2-methylpyrimidine 5-phosphotransferase, EC 2.7.1.49
   H(+) + ADP + 4-amino-2-methyl-5-phosphonatomethylpyrimidine(2-) ⇌ ATP + 4-amino-5-hydroxymethyl-2-methylpyrimidine  (intracellular)
   Genes: CVCAS_1230
   KEGG R03471

5. ATP:4-methyl-5-(2-hydroxyethyl)-thiazole 2-phosphotransferase, EC 2.7.1.50
   H(+) + ADP + 4-methyl-5-(2-phosphonatooxyethyl)thiazole(2-) ⇌ ATP + 5-(2-hydroxyethyl)-4-methylthiazole  (intracellular)
   Genes: CVCAS_1231
   KEGG R04448

6. Thiamin-triphosphate phosphohydrolase, EC 3.6.1.28
   Thiamin triphosphate + H2O ⇌ H(+) + Thiamine diphosphate + phosphate  (intracellular)
   Genes: CVCAS_1759
   KEGG R00618

7. L-cysteine:[ThiI] sulfurtransferase, EC 2.8.1.7
   L-cysteine zwitterion + [Enzyme]-cysteine ⇌ L-alanine zwitterion + [Enzyme]-S-sulfanylcysteine  (intracellular)
   Genes: CVCAS_0446 or CVCAS_1724 or CVCAS_1796
   KEGG R07460

8. R07461
   [Enzyme]-S-sulfanylcysteine + C15813 ⇌ C15814  (intracellular)
   Genes: CVCAS_0362
   KEGG R07461

9. ATP:4-amino-2-methyl-5-phosphomethylpyrimidine phosphotransferase, EC 2.7.4.7
   2-Methyl-4-amino-5-hydroxymethylpyrimidine diphosphate + ADP ⇌ ATP + 4-amino-2-methyl-5-phosphonatomethylpyrimidine(2-)  (intracellular)
   Genes: CVCAS_1230
   KEGG R04509

10. 2-methyl-4-amino-5-hydroxymethylpyrimidine-diphosphate:4-methyl-5-(2-phosphoethyl)-thiazole 2-methyl-4-aminopyridine-5-methenyltransferase, EC 2.5.1.3
   H(+) + 2-Methyl-4-amino-5-hydroxymethylpyrimidine diphosphate + 4-methyl-5-(2-phosphonatooxyethyl)thiazole(2-) ⇌ diphosphate(3-) + thiamine(1+) monophosphate(2-)  (intracellular)
   Genes: CVCAS_1229
   KEGG R03223

11. 1-Deoxy-D-xylulose-5-phosphate pyruvate-lyase (carboxylating), EC 2.2.1.7
   H(+) + pyruvate + D-glyceraldehyde 3-phosphate ⇌ CO(2) + 1-deoxy-D-xylulose 5-phosphate(2-)  (intracellular)
   Genes: CVCAS_1387
   KEGG R05636